# Aminoacyl-tRNA biosynthesis - Mycobacterium tuberculosis Haarlem
KEGG pathway mtul00970
Organism: Mycobacterium tuberculosis Haarlem (Prokaryotes > Bacteria > Actinomycetota > Mycobacterium)
Derived from the reference map by orthology, which does not show that the pathway is active here.
Class: Genetic Information Processing > Translation

## Reactions
L-Tyrosine => L-Tyrosyl-tRNA(Tyr). ATP + L-Tyrosine + tRNA(Tyr) <=> AMP + Diphosphate + L-Tyrosyl-tRNA(Tyr) (R02918, EC 6.1.1.1). Catalysed by tyrosyl-tRNA synthetase: TBHG_01648.
L-Alanine => L-Alanyl-tRNA. ATP + L-Alanine + tRNA(Ala) <=> AMP + Diphosphate + L-Alanyl-tRNA (R03038, EC 6.1.1.7). Catalysed by alanyl-tRNA synthetase: TBHG_02492.
L-Arginine => L-Arginyl-tRNA(Arg). ATP + L-Arginine + tRNA(Arg) <=> AMP + Diphosphate + L-Arginyl-tRNA(Arg) (R03646, EC 6.1.1.19). Catalysed by arginyl-tRNA synthetase: TBHG_01277.
L-Asparaginyl-tRNA(Asn) => L-Aspartyl-tRNA(Asn). L-Asparaginyl-tRNA(Asn) + L-Glutamate + Orthophosphate + ADP <=> L-Aspartyl-tRNA(Asn) + L-Glutamine + ATP + H2O (R04212, EC 6.3.5.6). Catalysed by aspartyl-tRNA(Asn)/glutamyl-tRNA(Gln) amidotransferase subunit A: TBHG_02943; aspartyl-tRNA(Asn)/glutamyl-tRNA(Gln) amidotransferase subunit B: TBHG_02941; aspartyl-tRNA(Asn)/glutamyl-tRNA(Gln) amidotransferase subunit C: TBHG_02944.
L-Cysteine => L-Cysteinyl-tRNA(Cys). ATP + L-Cysteine + tRNA(Cys) <=> AMP + Diphosphate + L-Cysteinyl-tRNA(Cys) (R03650, EC 6.1.1.16). Catalysed by cysteinyl-tRNA synthetase: TBHG_03521.
Glutaminyl-tRNA => L-Glutamyl-tRNA(Gln). Glutaminyl-tRNA + L-Glutamate + Orthophosphate + ADP <=> L-Glutamyl-tRNA(Gln) + L-Glutamine + ATP + H2O (R03905, EC 6.3.5.7). Catalysed by aspartyl-tRNA(Asn)/glutamyl-tRNA(Gln) amidotransferase subunit A: TBHG_02943; aspartyl-tRNA(Asn)/glutamyl-tRNA(Gln) amidotransferase subunit B: TBHG_02941; aspartyl-tRNA(Asn)/glutamyl-tRNA(Gln) amidotransferase subunit C: TBHG_02944.
Glycine => Glycyl-tRNA(Gly). ATP + Glycine + tRNA(Gly) <=> AMP + Diphosphate + Glycyl-tRNA(Gly) (R03654, EC 6.1.1.14). Catalysed by glycyl-tRNA synthetase: TBHG_02296.
L-Histidine => L-Histidyl-tRNA(His). ATP + L-Histidine + tRNA(His) <=> AMP + Diphosphate + L-Histidyl-tRNA(His) (R03655, EC 6.1.1.21). Catalysed by histidyl-tRNA synthetase: TBHG_02516.
L-Isoleucine => L-Isoleucyl-tRNA(Ile). ATP + L-Isoleucine + tRNA(Ile) <=> AMP + Diphosphate + L-Isoleucyl-tRNA(Ile) (R03656, EC 6.1.1.5). Catalysed by isoleucyl-tRNA synthetase: TBHG_01517.
L-Leucine => L-Leucyl-tRNA. ATP + L-Leucine + tRNA(Leu) <=> AMP + Diphosphate + L-Leucyl-tRNA (R03657, EC 6.1.1.4). Catalysed by leucyl-tRNA synthetase: TBHG_00041.
L-Lysine => L-Lysyl-tRNA. ATP + L-Lysine + tRNA(Lys) <=> AMP + Diphosphate + L-Lysyl-tRNA (R03658, EC 6.1.1.6). Catalysed by lysyl-tRNA synthetase, class II: TBHG_03539, TBHG_01602.
L-Methionine => L-Methionyl-tRNA. ATP + L-Methionine + tRNA(Met) <=> AMP + Diphosphate + L-Methionyl-tRNA (R03659, EC 6.1.1.10). Catalysed by methionyl-tRNA synthetase: TBHG_00991.
L-Methionyl-tRNA + 10-Formyltetrahydrofolate <=> Tetrahydrofolate + N-Formylmethionyl-tRNA (R03940, EC 2.1.2.9). Catalysed by methionyl-tRNA formyltransferase: TBHG_01385.
L-Phenylalanine => L-Phenylalanyl-tRNA(Phe). ATP + L-Phenylalanine + tRNA(Phe) <=> AMP + Diphosphate + L-Phenylalanyl-tRNA(Phe) (R03660, EC 6.1.1.20). Catalysed by phenylalanyl-tRNA synthetase alpha chain: TBHG_01611; phenylalanyl-tRNA synthetase beta chain: TBHG_01612.
L-Proline => L-Prolyl-tRNA(Pro). ATP + L-Proline + tRNA(Pro) <=> AMP + Diphosphate + L-Prolyl-tRNA(Pro) (R03661, EC 6.1.1.15). Catalysed by prolyl-tRNA synthetase: TBHG_02775.
L-Serine => L-Seryl-tRNA(Ser). ATP + L-Serine + tRNA(Ser) <=> AMP + Diphosphate + L-Seryl-tRNA(Ser) (R03662, EC 6.1.1.11). Catalysed by seryl-tRNA synthetase: TBHG_03772.
L-Threonine => L-Threonyl-tRNA(Thr). ATP + L-Threonine + tRNA(Thr) <=> AMP + Diphosphate + L-Threonyl-tRNA(Thr) (R03663, EC 6.1.1.3). Catalysed by threonyl-tRNA synthetase: TBHG_02552.
L-Tryptophan => L-Tryptophanyl-tRNA(Trp). ATP + L-Tryptophan + tRNA(Trp) <=> AMP + Diphosphate + L-Tryptophanyl-tRNA(Trp) (R03664, EC 6.1.1.2). Catalysed by tryptophanyl-tRNA synthetase: TBHG_03276.
L-Valine => L-Valyl-tRNA(Val). ATP + L-Valine + tRNA(Val) <=> AMP + Diphosphate + L-Valyl-tRNA(Val) (R03665, EC 6.1.1.9). Catalysed by valyl-tRNA synthetase: TBHG_02389.
L-Aspartate => L-Aspartyl-tRNA(Asp). tRNA(Asp) + L-Aspartate + ATP <=> L-Aspartyl-tRNA(Asp) + Diphosphate + AMP (R05577, EC 6.1.1.12). Catalysed by aspartyl-tRNA synthetase: TBHG_02508.
L-Glutamate => L-Glutamyl-tRNA(Glu). tRNA(Glu) + L-Glutamate + ATP <=> L-Glutamyl-tRNA(Glu) + Diphosphate + AMP (R05578, EC 6.1.1.17). Catalysed by glutamyl-tRNA synthetase: TBHG_02922.
L-Serine => L-Seryl-tRNA(Sec). ATP + L-Serine + tRNA(Sec) <=> AMP + Diphosphate + L-Seryl-tRNA(Sec) (R08218, EC 6.1.1.11). Catalysed by seryl-tRNA synthetase: TBHG_03772.

## Other genes on the map
TBHG_05015: tRNA-Ala [K14218]
TBHG_05037: tRNA-Ala [K14218]
TBHG_05002: tRNA-Ala [K14218]
TBHG_05028: tRNA-Arg [K14219]
TBHG_05043: tRNA-Arg [K14219]
TBHG_05014: tRNA-Arg [K14219]
TBHG_05018: tRNA-Arg [K14219]
TBHG_05025: tRNA-Asn [K14220]
TBHG_05012: tRNA-Asp [K14221]
TBHG_05033: tRNA-Cys [K14222]
TBHG_05016: tRNA-Gln [K14223]
TBHG_05036: tRNA-Gln [K14223]
TBHG_05011: tRNA-Glu [K14224]
TBHG_05035: tRNA-Glu [K14224]
TBHG_05027: tRNA-Gly [K14225]
TBHG_05032: tRNA-Gly [K14225]
TBHG_05004: tRNA-Gly [K14225]
TBHG_05029: tRNA-His [K14226]
TBHG_05001: tRNA-Ile [K14227]
TBHG_05020: tRNA-Leu [K14228]
TBHG_05022: tRNA-Leu [K14228]
TBHG_05003: tRNA-Leu [K14228]
TBHG_05017: tRNA-Leu [K14228]
TBHG_05019: tRNA-Leu [K14228]
TBHG_05030: tRNA-Lys [K14229]
TBHG_05010: tRNA-Lys [K14229]
TBHG_05038: tRNA-Met [K14230]
TBHG_05024: tRNA-Met [K14230]
TBHG_05007: tRNA-Met [K14230]
TBHG_05013: tRNA-Phe [K14231]
TBHG_05026: tRNA-Pro [K14232]
TBHG_05021: tRNA-Pro [K14232]
TBHG_05040: tRNA-Pro [K14232]
TBHG_05041: tRNA-Ser [K14233]
TBHG_05045: tRNA-Ser [K14233]
TBHG_05042: tRNA-Ser [K14233]
TBHG_05044: tRNA-Ser [K14233]
TBHG_05039: tRNA-Thr [K14234]
TBHG_05009: tRNA-Thr [K14234]
TBHG_05006: tRNA-Thr [K14234]
TBHG_05008: tRNA-Trp [K14235]
TBHG_05005: tRNA-Tyr [K14236]
TBHG_05031: tRNA-Val [K14237]
TBHG_05034: tRNA-Val [K14237]
TBHG_05023: tRNA-Val [K14237]
